succinate to cytochrome c oxidase via plastocyanin in an organism or community that the file does not name
Subsystem of Faecimonas_intestinavium_corn_gapFilled_adapted (ParkinsonLab/Chicken_microbiome), a genome-scale metabolic model of an organism or community that the file does not name. It holds 4 reactions and 1 gene.

1. Plastoquinol:oxidized-plastocyanin oxidoreductase, EC 7.1.1.6, 1.10.9.1
   Plastoquinol-1 + 2 Oxidized plastocyanin → 2 H+ + 2 Reduced plastocyanin + Plastoquinone-1  (cytosol)
   Genes: k141_210_20880_22232

2. Plastoquinol:oxidized-plastocyanin oxidoreductase, EC 7.1.1.6, 1.10.9.1
   2 Oxidized plastocyanin + Plastoquinol-9 → 2 H+ + 2 Reduced plastocyanin + Plastoquinone A  (cytosol)
   Genes: k141_210_20880_22232

3. plastoquinol-plastocyanin reductase, EC 7.1.1.6, 1.10.9.1
   2 H+ [cytosol] + 2 Oxidized-Plastocyanins [cytosol] + (all-E)-2,3-dimethyl-5-(3,7,11,15,19,23,27,31,35-nonamethyl-2,6,10,14,18,22,26,30,34-hexatricontanonaenyl)-1,4-benzenediol [cytosol] → 4 H+ [extracellular space] + (all-E)-2,3-dimethyl-5-(3,7,11,15,19,23,27,31,35-nonamethyl-2,6,10,14,18,22,26,30,34-hexatricontanonaenyl)-2,5-cyclohexadiene-1-4-dione [cytosol] + 2 Plastocyanin-Reduced [cytosol]
   Genes: k141_210_20880_22232

4. plastoquinol-plastocyanin reductase, EC 7.1.1.6, 1.10.9.1
   2 Oxidized-Plastocyanins + plastoquinol A → 4 H+ + Plastoquinone A + 2 Plastocyanin-Reduced  (cytosol)
   Genes: k141_210_20880_22232